SRR9219867.asm1 (Gibbons-Lab/2021_microbiome_course_data): Lysine biosynthesis
Organism: an organism or community that the file does not name
4 reactions and 2 genes.
The model file names no subsystems; reactions are grouped by the subsystem or pathway that their identifiers have in BiGG, VMH, KEGG or MetaCyc, so a group may be only a fragment of its pathway.

1. AACT
   Acetyl-CoA + 2-Oxoglutarate + H2O + 2 H+ <=> Coenzyme A + 2 Hydroxybutane 1 2 4 tricarboxylate C7H7O7  (cytosol)
   Genes: k141_282_36

2. HCITI
   2 Hydroxybutane 1 2 4 tricarboxylate C7H7O7 <=> Homoisocitrate C7H7O7  (cytosol)

3. HICITD
   Homoisocitrate C7H7O7 + Nicotinamide adenine dinucleotide <=> 2 Oxoadipate + CO2 + 3 H+ + Nicotinamide adenine dinucleotide - reduced  (cytosol)
   Genes: k141_282_36

4. Dihydrodipicolinate reductase (NADH) reversible (DHDPRx_r), EC 1.3.1.26
   2,3-Dihydrodipicolinate + H+ + Nicotinamide adenine dinucleotide - reduced => Nicotinamide adenine dinucleotide + 2,3,4,5-Tetrahydrodipicolinate  (cytosol)
   Genes: k141_282_80